One subsystem of Path2Models BMID000000141219, a genome-scale metabolic model of Staphylococcus aureus (strain Mu3 / ATCC 700698): 3 reactions and 2 genes.
The model assigns no subsystems; reactions are grouped by the KEGG pathway of their KEGG reaction, so a group may be only a fragment of its pathway. Arrows are two-way because the pipeline did not curate directions.

reaction | equation | compartment | EC | gene rule | PMID
ATP:D-glucose 6-phosphotransferase | H(+) + beta-D-glucose 6-phosphate(2-) + ADP <=> ATP + D-glucopyranose | intracellular | 2.7.1.1, 2.7.1.2 | SAHV_1534 | -
FMNH2:NADP+ oxidoreductase | 2 H(+) + flavin mononucleotide + NADPH <=> FMNH2 + NADP(+) | intracellular | 1.5.1.-, 1.5.1.29, 1.5.1.38, 1.5.1.39 | SAHV_0337 | -
FMNH2:NAD+ oxidoreductase | 2 H(+) + NADH(2-) + flavin mononucleotide <=> FMNH2 + NAD(+) | intracellular | 1.5.1.-, 1.5.1.29, 1.5.1.39, 1.5.1.41, 1.5.1.42 | SAHV_0337 | -

Subsystem: Butirosin and neomycin biosynthesis